One subsystem of 170573.5 (emmamglass/ProbioticsAndWomensHealth), a genome-scale metabolic model of Staphylococcus pettenkoferi: 7 reactions and 10 genes.
The model file names no subsystems; reactions are grouped by the subsystem or pathway that their identifiers have in BiGG, VMH, KEGG or MetaCyc, so a group may be only a fragment of its pathway.
Identifiers like mpi:Mpet_2263 are KEGG genes, often of other species, which seem to stand in for this genome's matching genes.

1. 1-(5-Phosphoribosyl)-5-[(5-Phosphoribosylamino)Methylideneamino]Imidazole-4-Carboxamide Ketol-Isomerase, EC 5.3.1.16
   phosphoribosylformiminoaicar-phosphate ⇌ phosphoribulosylformimino-AICAR-phosphate  (cytosol)
   Genes: mpi:Mpet_2263

2. L-Histidine Ammonia-Lyase (Urocanate-Forming), EC 4.3.1.3
   L-Histidine → Urocanate + NH3  (cytosol)
   Genes: spet:CEP67_08595

3. 4,5-Dihydro-4-oxo-5-imidazolepropanoate hydro-lyase, EC 4.2.1.49
   4-Imidazolone-5-propanoate ⇌ H2O + Urocanate  (cytosol)
   Genes: spet:CEP67_05575

4. Imidazole acetaldehyde:NAD+ oxidoreductase, EC 1.2.1.3
   Imidazole acetaldehyde + H2O + NAD ⇌ 4-Imidazoleacetate + NADH + 2 H+  (cytosol)
   Genes: spet:CEP67_04025 or spet:CEP67_11725 or sld:T261_0279 or spet:CEP67_04635

5. 4-imidazolone-5-propanoate amidohydrolase, EC 3.5.2.7
   4-Imidazolone-5-propanoate + H2O → N-Formimino-L-glutamate  (cytosol)
   Genes: spet:CEP67_05570

6. 5-Amino-2-oxopentanoate:2-oxoglutarate aminotransferase, EC 2.6.1.9
   imidazole acetol-phosphate + L-Glutamate ⇌ L-histidinol-phosphate + 2-Oxoglutarate  (cytosol)
   Genes: spet:CEP67_10575

7. N-Formimino-L-glutamate formiminohydrolase, EC 3.5.3.8
   L-Glutamate + Formamide → N-Formimino-L-glutamate + H2O  (cytosol)
   Genes: spet:CEP67_05585

Genes: mpi:Mpet_2263, spet:CEP67_08595, spet:CEP67_04025, spet:CEP67_11725, sld:T261_0279, spet:CEP67_04635, spet:CEP67_05570, spet:CEP67_10575, spet:CEP67_05585, spet:CEP67_05575

Subsystem: Histidine metabolism